Model Exported from COBRA Toolbox (emilpaulitz/PCM): MetaCyc:pyrimidine deoxyribonucleotides de novo biosynthesis II
Organism: an organism or community that the file does not name
5 reactions and 1 gene.

1. ATP:dTDP phosphotransferase (R02093)
   Adenosine 5-triphosphate + H+, proton + dTDP -> Adenosine 5-diphosphate + dTTP  (chloroplast)
   Genes: ATN13_5G62130

2. ATP:dTDP phosphotransferase (reversible) (R02093_REV)
   Adenosine 5-diphosphate + dTTP -> Adenosine 5-triphosphate + H+, proton + dTDP  (chloroplast)
   Genes: ATN13_5G62130

3. dUTP nucleotidohydrolase (R02100)
   H2O, water + H+, proton + dUTP -> Diphosphate, Pyrophosphate + dUMP  (chloroplast)
   Note: Evidence and GPR from Uniprot or BRENDA

4. UTP:formate 2'-oxidoreductase (R11635)
   Formate + Uridine triphosphate + H+, proton -> H2O, water + dUTP + CO2, carbon dioxide  (chloroplast)
   Note: Evidence and GPR from Uniprot or BRENDA

5. dCTP aminohydrolase (R02325)
   H2O, water + dCTP -> 3 H+, proton + dUTP + Ammonia  (chloroplast)
   Note: Evidence and GPR from Uniprot or BRENDA